Escherichia coli str. K-12 substr. MG1655after shrinking model's content (Porthmeus/MeMoMe): Glycolysis/gluconeogenesis
Organism: Escherichia coli str. K-12 substr. MG1655
9 reactions and 17 genes.

1. Acetyl Coenzyme A Synthetase (ACS), EC 6.2.1.1
   acetate + ATP + CoA => Acetyl-CoA + AMP + Diphosphate  (cytoplasm)
   Genes: 511145.12.peg.4192
   KEGG R00235

2. Enolase (ENO), EC 4.2.1.11
   D-Glycerate 2-phosphate <=> H2O + Phosphoenolpyruvate  (cytoplasm)
   Genes: 511145.12.peg.2879
   KEGG R00658

3. glucose-1-phosphate adenylyltransferase (GLGC), EC 2.7.7.27
   ATP + D-Glucose 1-phosphate + H+ => ADP alpha-D-glucoside(2-) + Diphosphate  (cytoplasm)
   Genes: 511145.12.peg.3527

4. L-Lactate Dehydrogenase (LDH_L), EC 1.1.1.27
   (S)-lactate + NAD+ <=> H+ + NADH + pyruvate  (cytoplasm)
   Genes: (511145.12.peg.314 and 511145.12.peg.315 and 511145.12.peg.316) or 511145.12.peg.3724
   KEGG R00703

5. Glucose-6-Phosphate Isomerase (PGI), EC 5.3.1.9
   D-Glucose 6-phosphate <=> D-Fructose 6-phosphate  (cytoplasm)
   Genes: 511145.12.peg.4138

6. Phosphoglycerate Mutase (PGM), EC 5.4.2.1, 5.4.2.11, 5.4.2.12
   D-Glycerate 2-phosphate <=> 3-Phospho-D-glycerate  (cytoplasm)
   Genes: 511145.12.peg.3732 or 511145.12.peg.4544 or 511145.12.peg.780
   KEGG R01518

7. Phosphoglycerate Kinase (PGK), EC 2.7.2.3
   3-Phospho-D-glycerate + ATP <=> 3-Phospho-D-glyceroyl phosphate + ADP  (cytoplasm)
   Genes: 511145.12.peg.3021
   KEGG R01512

8. Glyceraldehyde-3-Phosphate Dehydrogenase (GAPD), EC 1.2.1.12, 1.2.1.59
   Glyceraldehyde 3-phosphate + NAD+ + phosphate <=> 3-Phospho-D-glyceroyl phosphate + H+ + NADH  (cytoplasm)
   Genes: (511145.12.peg.1479 and 511145.12.peg.1480 and 511145.12.peg.1481) or 511145.12.peg.1852
   KEGG R01061

9. Triose-Phosphate Isomerase (TPI), EC 5.3.1.1
   Dihydroxyacetone phosphate <=> Glyceraldehyde 3-phosphate  (cytoplasm)
   Genes: 511145.12.peg.4036
   KEGG R01015